The Consensus Genome-Scale Metabolic Model of Yeast (hongzhonglu/digital_cell_course): Pantothenate and coa biosynthesis
Organism: Saccharomyces cerevisiae S288C
11 reactions and 11 genes.

- 2-dehydropantoate + H+ + NADPH => (R)-pantoate + NADP(+) in the cytoplasm. 2-dehydropantoate 2-reductase (EC 1.1.1.169), encoded by PAN5 [YHR063C].
- (R)-pantoate + ATP + beta-alanine => (R)-pantothenate + AMP + diphosphate + H+ in the cytoplasm. pantothenate synthase (EC 6.3.2.1), encoded by PAN6 [YIL145C].
- (R)-pantothenate + ATP => (R)-4'-phosphopantothenic acid + ADP + H+ in the cytoplasm. pantothenate kinase (EC 2.7.1.33), encoded by CAB1 [YDR531W].
- (R)-4'-phosphopantothenic acid + CTP + L-cysteine => CMP + diphosphate + H+ + N-[(R)-4-phosphonopantothenoyl]-L-cysteine in the cytoplasm. phosphopantothenate-cysteine ligase (EC 6.3.2.5), encoded by CAB2 [YIL083C].
- H+ + N-[(R)-4-phosphonopantothenoyl]-L-cysteine => carbon dioxide + pantetheine 4'-phosphate in the cytoplasm. phosphopantothenoylcysteine decarboxylase (EC 4.1.1.36), encoded by CAB3 [YKL088W] and SIS2 [YKR072C] and VHS3 [YOR054C].
- ATP + H+ + pantetheine 4'-phosphate => 3'-dephospho-CoA + diphosphate in the cytoplasm. pantetheine-phosphate adenylyltransferase (EC 2.7.7.3), encoded by CAB4 [YGR277C]. PMID 19266201.
- 3'-dephospho-CoA + ATP => ADP + coenzyme A + H+ in the cytoplasm. dephospho-CoA kinase, encoded by CAB5 [YDR196C].
- 3-methyl-2-oxobutanoate + 5,10-methylenetetrahydrofolate + H2O => 2-dehydropantoate + THF in the mitochondrion. 3-methyl-2-oxobutanoate hydroxymethyltransferase (EC 2.1.2.11), encoded by ECM31 [YBR176W].
- coenzyme A + H2O => adenosine 3',5'-bismonophosphate + 2 H+ + pantetheine 4'-phosphate in the mitochondrion. acyl carrier protein synthase (EC 2.7.8.7), encoded by PPT2 [YPL148C].
- ATP + H+ + pantetheine 4'-phosphate => 3'-dephospho-CoA + diphosphate in the mitochondrion. panthetheine-phosphate adenylyltransferase, no gene assigned.
- 3'-dephospho-CoA + ATP => ADP + coenzyme A + H+ in the mitochondrion. dephospho-CoA kinase (EC 2.7.1.24), encoded by CAB5 [YDR196C].

Genes: PAN5, ECM31, PPT2, CAB5, CAB4, CAB1, PAN6, CAB2, CAB3, SIS2, VHS3